Pathway: Selenocompound metabolism - Lactiplantibacillus plantarum subsp. plantarum P-8
KEGG pathway lpr00450
Organism: Lactiplantibacillus plantarum subsp. plantarum P-8 (Prokaryotes > Bacteria > Bacilli > Lactiplantibacillus)
Derived from the reference map by orthology, which does not show that the pathway is active here.
Class: Metabolism > Metabolism of other amino acids

## Reactions
- L-Selenocysteine => L-Alanine + Hydrogen selenide. L-Selenocysteine + Reduced acceptor <=> Hydrogen selenide + L-Alanine + Acceptor (R03599, EC 4.4.1.16). Catalysed by cysteine desulfurase / selenocysteine lyase: LBP_cg1132.
- Selenate => Adenylyl selenate. ATP + Selenate <=> Diphosphate + Adenylyl selenate (R04929, EC 2.7.7.4). Catalysed by sulfate adenylyltransferase: LBP_cg1049.
- L-Selenocysteine => L-Selenocystathionine. O-Phosphorylhomoserine + L-Selenocysteine <=> L-Selenocystathionine + Orthophosphate (R04944, EC 2.5.1.48). Catalysed by cystathionine gamma-synthase: LBP_cg2161.
- L-Selenocystathionine => Selenohomocysteine. L-Selenocystathionine + H2O <=> Selenohomocysteine + Ammonia + Pyruvate (R04941, EC 4.4.1.13). Catalysed by cysteine-S-conjugate beta-lyase: LBP_cg0219; cysteine-S-conjugate beta-lyase: LBP_cg2253, LBP_cg2367.
- Selenohomocysteine => L-Selenomethionine. Selenohomocysteine + 5-Methyltetrahydropteroyltri-L-glutamate <=> L-Selenomethionine + Tetrahydropteroyltri-L-glutamate (R09365, EC 2.1.1.13, 2.1.1.14). Catalysed by 5-methyltetrahydropteroyltriglutamate--homocysteine methyltransferase: LBP_cg1046; methionine synthase / methylenetetrahydrofolate reductase (NADH): LBP_cg1045.
- L-Selenomethionine => Selenomethionyl-tRNA(Met). ATP + L-Selenomethionine + tRNA(Met) <=> AMP + Diphosphate + Selenomethionyl-tRNA(Met) (R04773, EC 6.1.1.10). Catalysed by methionyl-tRNA synthetase: LBP_cg0362.
- L-Selenocysteine => L-Selenocystathionine. O-Succinyl-L-homoserine + L-Selenocysteine <=> L-Selenocystathionine + Succinate (R04946, EC 2.5.1.48). Catalysed by cystathionine gamma-synthase: LBP_cg2161.
- Selenite => Hydrogen selenide. Hydrogen selenide + 3 NADP+ + 3 H2O <=> Selenite + 3 NADPH + 5 H+ (R03596, EC 1.8.1.9). Catalysed by thioredoxin reductase (NADPH): LBP_cg0567.
- Methylselenic acid => Methaneselenol. 2 NADPH + 2 H+ + Methylselenic acid <=> 2 NADP+ + 2 H2O + Methaneselenol (R09372, EC 1.8.1.9). Catalysed by thioredoxin reductase (NADPH): LBP_cg0567.
